# Biosynthesis of secondary metabolites - Vibrio fluvialis (part 1 of 3)
KEGG pathway vfl01110
Organism: Vibrio fluvialis (Prokaryotes > Bacteria > other Gammaproteobacteria > Vibrio)
Derived from the reference map by orthology, which does not show that the pathway is active here.
Only part of this genome's gene assignments is listed here.
Class: Pathway map

Heme biosynthesis, plants and bacteria, glutamate => heme (module M00121, complete in this genome)
1) L-Glutamate <=> L-Glutamyl-tRNA(Glu). tRNA(Glu) + L-Glutamate + ATP <=> L-Glutamyl-tRNA(Glu) + Diphosphate + AMP (R05578, EC 6.1.1.17). Catalysed by glutamyl-tRNA synthetase: AL536_09335.
2) L-Glutamyl-tRNA(Glu) <=> (S)-4-Amino-5-oxopentanoate. L-Glutamyl-tRNA(Glu) + NADPH + H+ <=> (S)-4-Amino-5-oxopentanoate + tRNA(Glu) + NADP+ (R04109, EC 1.2.1.70). Catalysed by glutamyl-tRNA reductase: AL536_09590.
3) (S)-4-Amino-5-oxopentanoate <=> 5-Aminolevulinate. 5-Aminolevulinate <=> (S)-4-Amino-5-oxopentanoate (R02272, EC 5.4.3.8). Catalysed by glutamate-1-semialdehyde 2,1-aminomutase: hemL (AL536_08395).
4) 5-Aminolevulinate <=> Porphobilinogen. 2 5-Aminolevulinate <=> Porphobilinogen + 2 H2O (R00036, EC 4.2.1.24). Catalysed by porphobilinogen synthase: AL536_01540, AL536_20690.
5) Porphobilinogen <=> Hydroxymethylbilane. 4 Porphobilinogen + H2O <=> Hydroxymethylbilane + 4 Ammonia (R00084, EC 2.5.1.61). Catalysed by hydroxymethylbilane synthase: AL536_20750.
6) Hydroxymethylbilane <=> Uroporphyrinogen III. Hydroxymethylbilane <=> Uroporphyrinogen III + H2O (R03165, EC 4.2.1.75). Catalysed by uroporphyrinogen-III synthase: AL536_20745.
7) Uroporphyrinogen III <=> Coproporphyrinogen III. Uroporphyrinogen III <=> Coproporphyrinogen III + 4 CO2 (R03197, EC 4.1.1.37). Catalysed by uroporphyrinogen decarboxylase: AL536_19215.
8) Coproporphyrinogen III <=> Protoporphyrinogen IX. Coproporphyrinogen III + Oxygen <=> Protoporphyrinogen IX + 2 CO2 + 2 H2O (R03220, EC 1.3.3.3). Catalysed by coproporphyrinogen III oxidase: AL536_20060. Alternatively: Coproporphyrinogen III + 2 S-Adenosyl-L-methionine <=> Protoporphyrinogen IX + 2 CO2 + 2 L-Methionine + 2 5'-Deoxyadenosine (R06895, EC 1.3.98.3). Catalysed by oxygen-independent coproporphyrinogen III oxidase: hemN (AL536_20730).
9) Protoporphyrinogen IX <=> Protoporphyrin. Protoporphyrinogen IX + 3 Quinone <=> Protoporphyrin + 3 Hydroquinone (R09489, EC 1.3.5.3). Catalysed by menaquinone-dependent protoporphyrinogen oxidase: AL536_20415.
10) Protoporphyrin <=> Heme. Protoporphyrin + Fe2+ <=> Heme + 2 H+ (R00310, EC 4.98.1.1). Catalysed by protoporphyrin/coproporphyrin ferrochelatase: AL536_16245.

Valine/isoleucine biosynthesis, pyruvate => valine / 2-oxobutanoate => isoleucine (module M00019, complete in this genome)
1) Pyruvate <=> (S)-2-Acetolactate. (S)-2-Acetolactate + CO2 <=> 2 Pyruvate (R00226, EC 2.2.1.6). Catalysed by acetolactate synthase I/II/III large subunit: AL536_07880, AL536_20170; acetolactate synthase I/III small subunit: AL536_07885; acetolactate synthase II small subunit: AL536_20175.
2) (S)-2-Acetolactate <=> 3-Hydroxy-3-methyl-2-oxobutanoic acid (R05071, EC 1.1.1.86). Catalysed by ketol-acid reductoisomerase: AL536_20000.
3) 3-Hydroxy-3-methyl-2-oxobutanoic acid <=> (R)-2,3-Dihydroxy-3-methylbutanoate. (R)-2,3-Dihydroxy-3-methylbutanoate + NADP+ <=> 3-Hydroxy-3-methyl-2-oxobutanoic acid + NADPH + H+ (R04440, EC 1.1.1.86). Catalysed by ketol-acid reductoisomerase: AL536_20000.
  Alternative to steps 2-3: (S)-2-Acetolactate => (R)-2,3-Dihydroxy-3-methylbutanoate. (R)-2,3-Dihydroxy-3-methylbutanoate + NADP+ <=> (S)-2-Acetolactate + NADPH + H+ (R04439, EC 1.1.1.86). Catalysed by ketol-acid reductoisomerase: AL536_20000.
4) (R)-2,3-Dihydroxy-3-methylbutanoate <=> 3-Methyl-2-oxobutanoic acid. (R)-2,3-Dihydroxy-3-methylbutanoate <=> 3-Methyl-2-oxobutanoic acid + H2O (R04441, EC 4.2.1.9). Catalysed by dihydroxy-acid dehydratase: AL536_20185.
5) 3-Methyl-2-oxobutanoic acid <=> L-Valine. L-Valine + 2-Oxoglutarate <=> 3-Methyl-2-oxobutanoic acid + L-Glutamate (R01214, EC 2.6.1.42). Catalysed by branched-chain amino acid aminotransferase: AL536_20180.
6) New starting compound: 2-Oxobutanoate <=> (S)-2-Aceto-2-hydroxybutanoate. Pyruvate + 2-Oxobutanoate <=> (S)-2-Aceto-2-hydroxybutanoate + CO2 (R08648, EC 2.2.1.6). Catalysed by acetolactate synthase I/II/III large subunit: AL536_07880, AL536_20170; acetolactate synthase I/III small subunit: AL536_07885; acetolactate synthase II small subunit: AL536_20175.
7) (S)-2-Aceto-2-hydroxybutanoate <=> (R)-3-Hydroxy-3-methyl-2-oxopentanoate (R05069, EC 1.1.1.86). Catalysed by ketol-acid reductoisomerase: AL536_20000.
8) (R)-3-Hydroxy-3-methyl-2-oxopentanoate <=> (R)-2,3-Dihydroxy-3-methylpentanoate. (R)-2,3-Dihydroxy-3-methylpentanoate + NADP+ <=> (R)-3-Hydroxy-3-methyl-2-oxopentanoate + NADPH + H+ (R05068, EC 1.1.1.86). Catalysed by ketol-acid reductoisomerase: AL536_20000.
9) (R)-2,3-Dihydroxy-3-methylpentanoate <=> (S)-3-Methyl-2-oxopentanoic acid. (R)-2,3-Dihydroxy-3-methylpentanoate <=> (S)-3-Methyl-2-oxopentanoic acid + H2O (R05070, EC 4.2.1.9). Catalysed by dihydroxy-acid dehydratase: AL536_20185.
10) (S)-3-Methyl-2-oxopentanoic acid <=> L-Isoleucine. L-Isoleucine + 2-Oxoglutarate <=> (S)-3-Methyl-2-oxopentanoic acid + L-Glutamate (R02199, EC 2.6.1.42). Catalysed by branched-chain amino acid aminotransferase: AL536_20180.

Histidine biosynthesis, PRPP => histidine (module M00026, complete in this genome)
1) 5-Phospho-alpha-D-ribose 1-diphosphate <=> 1-(5-Phospho-D-ribosyl)-ATP. 1-(5-Phospho-D-ribosyl)-ATP + Diphosphate <=> ATP + 5-Phospho-alpha-D-ribose 1-diphosphate (R01071, EC 2.4.2.17). Catalysed by ATP phosphoribosyltransferase: AL536_11990.
2) 1-(5-Phospho-D-ribosyl)-ATP <=> Phosphoribosyl-AMP. 1-(5-Phospho-D-ribosyl)-ATP + H2O <=> Phosphoribosyl-AMP + Diphosphate (R04035, EC 3.6.1.31). Catalysed by phosphoribosyl-AMP cyclohydrolase / phosphoribosyl-ATP pyrophosphohydrolase: AL536_12025.
3) Phosphoribosyl-AMP <=> 5-(5-Phospho-D-ribosylaminoformimino)-1-(5-phosphoribosyl)-imidazole-4-carboxamide. Phosphoribosyl-AMP + H2O <=> 5-(5-Phospho-D-ribosylaminoformimino)-1-(5-phosphoribosyl)-imidazole-4-carboxamide (R04037, EC 3.5.4.19). Catalysed by phosphoribosyl-AMP cyclohydrolase / phosphoribosyl-ATP pyrophosphohydrolase: AL536_12025.
4) 5-(5-Phospho-D-ribosylaminoformimino)-1-(5-phosphoribosyl)-imidazole-4-carboxamide <=> N-(5'-Phospho-D-1'-ribulosylformimino)-5-amino-1-(5''-phospho-D-ribosyl)-4-imidazolecarboxamide (R04640, EC 5.3.1.16). Catalysed by phosphoribosylformimino-5-aminoimidazole carboxamide ribotide isomerase: hisA (AL536_12015).
5) N-(5'-Phospho-D-1'-ribulosylformimino)-5-amino-1-(5''-phospho-D-ribosyl)-4-imidazolecarboxamide <=> D-erythro-1-(Imidazol-4-yl)glycerol 3-phosphate. N-(5'-Phospho-D-1'-ribulosylformimino)-5-amino-1-(5''-phospho-D-ribosyl)-4-imidazolecarboxamide + L-Glutamine <=> D-erythro-1-(Imidazol-4-yl)glycerol 3-phosphate + 1-(5'-Phosphoribosyl)-5-amino-4-imidazolecarboxamide + L-Glutamate (R04558, EC 4.3.2.10). Catalysed by imidazole glycerol-phosphate synthase subunit HisF: AL536_12020; imidazole glycerol-phosphate synthase subunit HisH: hisH (AL536_12010).
6) D-erythro-1-(Imidazol-4-yl)glycerol 3-phosphate <=> 3-(Imidazol-4-yl)-2-oxopropyl phosphate. D-erythro-1-(Imidazol-4-yl)glycerol 3-phosphate <=> 3-(Imidazol-4-yl)-2-oxopropyl phosphate + H2O (R03457, EC 4.2.1.19). Catalysed by imidazoleglycerol-phosphate dehydratase / histidinol-phosphatase: AL536_12005.
7) 3-(Imidazol-4-yl)-2-oxopropyl phosphate <=> L-Histidinol phosphate. L-Histidinol phosphate + 2-Oxoglutarate <=> 3-(Imidazol-4-yl)-2-oxopropyl phosphate + L-Glutamate (R03243, EC 2.6.1.9). Catalysed by histidinol-phosphate aminotransferase: AL536_07050, AL536_12000.
8) L-Histidinol phosphate <=> L-Histidinol. L-Histidinol phosphate + H2O <=> L-Histidinol + Orthophosphate (R03013, EC 3.1.3.15). Catalysed by imidazoleglycerol-phosphate dehydratase / histidinol-phosphatase: AL536_12005.
9) L-Histidinol <=> L-Histidinal. L-Histidinol + NAD+ <=> L-Histidinal + NADH + H+ (R03012, EC 1.1.1.23). Catalysed by histidinol dehydrogenase: hisD (AL536_11995).
10) L-Histidinal <=> L-Histidine. L-Histidinal + H2O + NAD+ <=> L-Histidine + NADH + H+ (R01163, EC 1.1.1.23). Catalysed by histidinol dehydrogenase: hisD.

Riboflavin biosynthesis, plants and bacteria, GTP => riboflavin/FMN/FAD (module M00125, complete in this genome)
1) GTP <=> 2,5-Diamino-6-(5-phospho-D-ribosylamino)pyrimidin-4(3H)-one. GTP + 4 H2O <=> Formate + 2,5-Diamino-6-(5-phospho-D-ribosylamino)pyrimidin-4(3H)-one + 2 Orthophosphate (R00425, EC 3.5.4.25). Catalysed by GTP cyclohydrolase II: AL536_12745; 3,4-dihydroxy 2-butanone 4-phosphate synthase / GTP cyclohydrolase II: ribB (AL536_09090).
2) 2,5-Diamino-6-(5-phospho-D-ribosylamino)pyrimidin-4(3H)-one <=> 5-Amino-6-(5'-phosphoribosylamino)uracil. 2,5-Diamino-6-(5-phospho-D-ribosylamino)pyrimidin-4(3H)-one + H2O <=> 5-Amino-6-(5'-phosphoribosylamino)uracil + Ammonia (R03459, EC 3.5.4.26). Catalysed by diaminohydroxyphosphoribosylaminopyrimidine deaminase / 5-amino-6-(5-phosphoribosylamino)uracil reductase: ribD (AL536_09080).
3) 5-Amino-6-(5'-phosphoribosylamino)uracil <=> 5-Amino-6-(5'-phospho-D-ribitylamino)uracil. 5-Amino-6-(5'-phospho-D-ribitylamino)uracil + NADP+ <=> 5-Amino-6-(5'-phosphoribosylamino)uracil + NADPH + H+ (R03458, EC 1.1.1.193). Catalysed by diaminohydroxyphosphoribosylaminopyrimidine deaminase / 5-amino-6-(5-phosphoribosylamino)uracil reductase: ribD.
4) 5-Amino-6-(5'-phospho-D-ribitylamino)uracil <=> 5-Amino-6-(1-D-ribitylamino)uracil. 5-Amino-6-(5'-phospho-D-ribitylamino)uracil + H2O <=> 5-Amino-6-(1-D-ribitylamino)uracil + Orthophosphate (R07280, EC 3.1.3.104). Catalysed by FMN hydrolase / 5-amino-6-(5-phospho-D-ribitylamino)uracil phosphatase: AL536_04515, AL536_20790.
5) New starting compound: D-Ribulose 5-phosphate <=> L-3,4-Dihydroxybutan-2-one 4-phosphate. D-Ribulose 5-phosphate <=> L-3,4-Dihydroxybutan-2-one 4-phosphate + Formate (R07281, EC 4.1.99.12). Catalysed by 3,4-dihydroxy 2-butanone 4-phosphate synthase: AL536_00035; 3,4-dihydroxy 2-butanone 4-phosphate synthase / GTP cyclohydrolase II: ribB.
6) 5-Amino-6-(1-D-ribitylamino)uracil + L-3,4-Dihydroxybutan-2-one 4-phosphate <=> 6,7-Dimethyl-8-(D-ribityl)lumazine. 5-Amino-6-(1-D-ribitylamino)uracil + L-3,4-Dihydroxybutan-2-one 4-phosphate <=> 6,7-Dimethyl-8-(D-ribityl)lumazine + 2 H2O + Orthophosphate (R04457, EC 2.5.1.78). Catalysed by 6,7-dimethyl-8-ribityllumazine synthase: AL536_09095.
7) 6,7-Dimethyl-8-(D-ribityl)lumazine <=> Riboflavin. 2 6,7-Dimethyl-8-(D-ribityl)lumazine <=> Riboflavin + 5-Amino-6-(1-D-ribitylamino)uracil (R00066, EC 2.5.1.9). Catalysed by riboflavin synthase: AL536_09085, AL536_13265.
8) Riboflavin <=> FMN. ATP + Riboflavin <=> ADP + FMN (R00549, EC 2.7.1.26). Catalysed by riboflavin kinase / FMN adenylyltransferase: AL536_08685.
9) FMN <=> FAD. ATP + FMN <=> Diphosphate + FAD (R00161, EC 2.7.7.2). Catalysed by riboflavin kinase / FMN adenylyltransferase: AL536_08685.

Menaquinone biosynthesis, chorismate (+ polyprenyl-PP) => menaquinol (module M00116, complete in this genome)
1) Chorismate <=> Isochorismate (R01717, EC 5.4.4.2). Catalysed by isochorismate synthase: AL536_11435; menaquinone-specific isochorismate synthase: AL536_10655.
2) Isochorismate <=> 2-Succinyl-5-enolpyruvyl-6-hydroxy-3-cyclohexene-1-carboxylate. Isochorismate + 2-Oxoglutarate <=> 2-Succinyl-5-enolpyruvyl-6-hydroxy-3-cyclohexene-1-carboxylate + CO2 (R08165, EC 2.2.1.9). Catalysed by 2-succinyl-5-enolpyruvyl-6-hydroxy-3-cyclohexene-1-carboxylate synthase: AL536_10660.
3) 2-Succinyl-5-enolpyruvyl-6-hydroxy-3-cyclohexene-1-carboxylate <=> (1R,6R)-6-Hydroxy-2-succinylcyclohexa-2,4-diene-1-carboxylate. 2-Succinyl-5-enolpyruvyl-6-hydroxy-3-cyclohexene-1-carboxylate <=> (1R,6R)-6-Hydroxy-2-succinylcyclohexa-2,4-diene-1-carboxylate + Pyruvate (R08166, EC 4.2.99.20). Catalysed by 2-succinyl-6-hydroxy-2,4-cyclohexadiene-1-carboxylate synthase: AL536_10665.
4) (1R,6R)-6-Hydroxy-2-succinylcyclohexa-2,4-diene-1-carboxylate <=> 2-Succinylbenzoate. 2-Succinylbenzoate + H2O <=> (1R,6R)-6-Hydroxy-2-succinylcyclohexa-2,4-diene-1-carboxylate (R04031, EC 4.2.1.113). Catalysed by o-succinylbenzoate synthase: AL536_10675.
5) 2-Succinylbenzoate <=> 2-Succinylbenzoyl-CoA. ATP + 2-Succinylbenzoate + CoA <=> AMP + Diphosphate + 2-Succinylbenzoyl-CoA (R04030, EC 6.2.1.26). Catalysed by o-succinylbenzoate---CoA ligase: AL536_10680.
6) 2-Succinylbenzoyl-CoA <=> 1,4-Dihydroxy-2-naphthoyl-CoA. 2-Succinylbenzoyl-CoA <=> 1,4-Dihydroxy-2-naphthoyl-CoA + H2O (R07263, EC 4.1.3.36). Catalysed by naphthoate synthase: AL536_10670.
7) 1,4-Dihydroxy-2-naphthoyl-CoA <=> 1,4-Dihydroxy-2-naphthoate. 1,4-Dihydroxy-2-naphthoyl-CoA + H2O <=> 1,4-Dihydroxy-2-naphthoate + CoA (R07262, EC 3.1.2.28). Catalysed by 1,4-dihydroxy-2-naphthoyl-CoA hydrolase: AL536_03720.
8) 1,4-Dihydroxy-2-naphthoate + all-trans-Polyprenyl diphosphate <=> Demethylmenaquinol. all-trans-Polyprenyl diphosphate + 1,4-Dihydroxy-2-naphthoate <=> Demethylmenaquinol + Diphosphate + CO2 (R10757, EC 2.5.1.74). Catalysed by 1,4-dihydroxy-2-naphthoate polyprenyltransferase: AL536_21620.
9) Demethylmenaquinol <=> Menaquinol. Demethylmenaquinol + S-Adenosyl-L-methionine <=> Menaquinol + S-Adenosyl-L-homocysteine (R09736, EC 2.1.1.163). Catalysed by demethylmenaquinone methyltransferase / 2-methoxy-6-polyprenyl-1,4-benzoquinol methylase: AL536_20655.

Ubiquinone biosynthesis, prokaryotes, chorismate (+ polyprenyl-PP) => ubiquinol (module M00117, complete in this genome)
1) Chorismate <=> 4-Hydroxybenzoate. 4-Hydroxybenzoate + Pyruvate <=> Chorismate (R01302, EC 4.1.3.40). Catalysed by chorismate lyase: AL536_20935.
2) 4-Hydroxybenzoate + all-trans-Polyprenyl diphosphate <=> 4-Hydroxy-3-polyprenylbenzoate. all-trans-Polyprenyl diphosphate + 4-Hydroxybenzoate <=> 4-Hydroxy-3-polyprenylbenzoate + Diphosphate (R05000, EC 2.5.1.39). Catalysed by 4-hydroxybenzoate polyprenyltransferase: ubiA (AL536_20940).
3) 4-Hydroxy-3-polyprenylbenzoate <=> 2-Polyprenylphenol. 2-Polyprenylphenol + CO2 <=> 4-Hydroxy-3-polyprenylbenzoate (R04985, EC 4.1.1.98). Catalysed by 4-hydroxy-3-polyprenylbenzoate decarboxylase: AL536_19385; flavin prenyltransferase: AL536_22260.
4) 2-Polyprenylphenol <=> 2-Polyprenyl-6-hydroxyphenol. 2-Polyprenylphenol + NADPH + H+ + Oxygen <=> 2-Polyprenyl-6-hydroxyphenol + NADP+ + H2O (R08768, EC 1.14.13.240). Catalysed by 2-polyprenylphenol 6-hydroxylase: AL536_07925.
5) 2-Polyprenyl-6-hydroxyphenol <=> 2-Polyprenyl-6-methoxyphenol. 2-Polyprenyl-6-hydroxyphenol + S-Adenosyl-L-methionine <=> 2-Polyprenyl-6-methoxyphenol + S-Adenosyl-L-homocysteine (R08769, EC 2.1.1.222). Catalysed by 2-polyprenyl-6-hydroxyphenyl methylase / 3-demethylubiquinone-9 3-methyltransferase: AL536_12730.
6) 2-Polyprenyl-6-methoxyphenol <=> 2-Methoxy-6-all-trans-polyprenyl-1,4-benzoquinol. Reaction R12658.
7) 2-Methoxy-6-all-trans-polyprenyl-1,4-benzoquinol <=> 5-Methoxy-2-methyl-3-(all-trans-polyprenyl)benzene-1,4-diol. S-Adenosyl-L-methionine + 2-Methoxy-6-all-trans-polyprenyl-1,4-benzoquinol <=> S-Adenosyl-L-homocysteine + 5-Methoxy-2-methyl-3-(all-trans-polyprenyl)benzene-1,4-diol (R09737, EC 2.1.1.201). Catalysed by demethylmenaquinone methyltransferase / 2-methoxy-6-polyprenyl-1,4-benzoquinol methylase: AL536_20655.
8) 5-Methoxy-2-methyl-3-(all-trans-polyprenyl)benzene-1,4-diol <=> 3-Demethylubiquinol. 5-Methoxy-2-methyl-3-(all-trans-polyprenyl)benzene-1,4-diol + Reduced acceptor + Oxygen <=> 3-Demethylubiquinol + Acceptor + H2O (R12067, EC 1.14.99.60). Catalysed by 3-demethoxyubiquinol 3-hydroxylase: ubiF (AL536_16375).
9) 3-Demethylubiquinol <=> Ubiquinol. S-Adenosyl-L-methionine + 3-Demethylubiquinol <=> S-Adenosyl-L-homocysteine + Ubiquinol (R12657, EC 2.1.1.64). Catalysed by 2-polyprenyl-6-hydroxyphenyl methylase / 3-demethylubiquinone-9 3-methyltransferase: AL536_12730.

Shikimate pathway, phosphoenolpyruvate + erythrose-4P => chorismate (module M00022, complete in this genome)
1) Phosphoenolpyruvate + D-Erythrose 4-phosphate <=> 2-Dehydro-3-deoxy-D-arabino-heptonate 7-phosphate. Phosphoenolpyruvate + D-Erythrose 4-phosphate + H2O <=> 2-Dehydro-3-deoxy-D-arabino-heptonate 7-phosphate + Orthophosphate (R01826, EC 2.5.1.54). Catalysed by 3-deoxy-7-phosphoheptulonate synthase: AL536_00595, AL536_08750, AL536_11445, AL536_13745.
2) 2-Dehydro-3-deoxy-D-arabino-heptonate 7-phosphate <=> 3-Dehydroquinate. 2-Dehydro-3-deoxy-D-arabino-heptonate 7-phosphate <=> 3-Dehydroquinate + Orthophosphate (R03083, EC 4.2.3.4). Catalysed by 3-dehydroquinate synthase: AL536_21840.
3) 3-Dehydroquinate <=> 3-Dehydroshikimate. 3-Dehydroquinate <=> 3-Dehydroshikimate + H2O (R03084, EC 4.2.1.10). Catalysed by 3-dehydroquinate dehydratase II: aroQ (AL536_19440).
4) 3-Dehydroshikimate <=> Shikimate. Shikimate + NADP+ <=> 3-Dehydroshikimate + NADPH + H+ (R02413, EC 1.1.1.25). Catalysed by shikimate dehydrogenase: AL536_20055.
5) Shikimate <=> Shikimate 3-phosphate. ATP + Shikimate <=> ADP + Shikimate 3-phosphate (R02412, EC 2.7.1.71). Catalysed by shikimate kinase: AL536_21835.
6) Shikimate 3-phosphate <=> 5-O-(1-Carboxyvinyl)-3-phosphoshikimate. Phosphoenolpyruvate + Shikimate 3-phosphate <=> Orthophosphate + 5-O-(1-Carboxyvinyl)-3-phosphoshikimate (R03460, EC 2.5.1.19). Catalysed by 3-phosphoshikimate 1-carboxyvinyltransferase: aroA (AL536_12075).
7) 5-O-(1-Carboxyvinyl)-3-phosphoshikimate <=> Chorismate. 5-O-(1-Carboxyvinyl)-3-phosphoshikimate <=> Chorismate + Orthophosphate (R01714, EC 4.2.3.5). Catalysed by chorismate synthase: AL536_09890.

Tryptophan biosynthesis, chorismate => tryptophan (module M00023, complete in this genome)
1) Chorismate <=> Anthranilate. Chorismate + Ammonia <=> Anthranilate + Pyruvate + H2O (R00985, EC 4.1.3.27). Catalysed by anthranilate synthase component I: AL536_14800; anthranilate synthase component II: AL536_14805. Alternatively: Chorismate + L-Glutamine <=> Anthranilate + Pyruvate + L-Glutamate (R00986, EC 4.1.3.27). Catalysed by anthranilate synthase component I: AL536_14800; anthranilate synthase component II: AL536_14805.
2) Anthranilate <=> N-(5-Phospho-D-ribosyl)anthranilate. N-(5-Phospho-D-ribosyl)anthranilate + Diphosphate <=> Anthranilate + 5-Phospho-alpha-D-ribose 1-diphosphate (R01073, EC 2.4.2.18). Catalysed by anthranilate phosphoribosyltransferase: trpD (AL536_14810).
3) N-(5-Phospho-D-ribosyl)anthranilate <=> 1-(2-Carboxyphenylamino)-1-deoxy-D-ribulose 5-phosphate (R03509, EC 5.3.1.24). Catalysed by indole-3-glycerol phosphate synthase / phosphoribosylanthranilate isomerase: AL536_14815.
4) 1-(2-Carboxyphenylamino)-1-deoxy-D-ribulose 5-phosphate <=> Indoleglycerol phosphate. 1-(2-Carboxyphenylamino)-1-deoxy-D-ribulose 5-phosphate <=> Indoleglycerol phosphate + CO2 + H2O (R03508, EC 4.1.1.48). Catalysed by indole-3-glycerol phosphate synthase / phosphoribosylanthranilate isomerase: AL536_14815.
5) Indoleglycerol phosphate <=> L-Tryptophan. L-Serine + Indoleglycerol phosphate <=> L-Tryptophan + D-Glyceraldehyde 3-phosphate + H2O (R02722, EC 4.2.1.20). Catalysed by tryptophan synthase alpha chain: AL536_14825; tryptophan synthase beta chain: trpB (AL536_14820).

Glyoxylate cycle (module M00012, complete in this genome)
1) Acetyl-CoA + Oxaloacetate <=> Citrate. Citrate + CoA <=> Acetyl-CoA + H2O + Oxaloacetate (R00351, EC 2.3.3.1, 2.3.3.5). Catalysed by citrate synthase: gltA (AL536_10005); 2-methylcitrate synthase: AL536_13070.
2) Citrate <=> cis-Aconitate. Citrate <=> cis-Aconitate + H2O (R01325, EC 4.2.1.3). Catalysed by aconitate hydratase 2 / 2-methylisocitrate dehydratase: acnB (AL536_08295).
3) cis-Aconitate <=> Isocitrate. Isocitrate <=> cis-Aconitate + H2O (R01900, EC 4.2.1.3). Catalysed by aconitate hydratase 2 / 2-methylisocitrate dehydratase: acnB.
4) Isocitrate <=> Glyoxylate. Isocitrate <=> Succinate + Glyoxylate (R00479, EC 4.1.3.1). Catalysed by isocitrate/methylisocitrate lyase: AL536_17210.
5) Acetyl-CoA + Glyoxylate <=> (S)-Malate. (S)-Malate + CoA <=> Acetyl-CoA + H2O + Glyoxylate (R00472, EC 2.3.3.9). Catalysed by malate synthase: AL536_17215.
6) (S)-Malate <=> Oxaloacetate. (S)-Malate + NAD+ <=> Oxaloacetate + NADH + H+ (R00342, EC 1.1.1.37). Catalysed by malate dehydrogenase: AL536_18645.

Threonine biosynthesis, aspartate => homoserine => threonine (module M00018, complete in this genome)
1) L-Aspartate <=> 4-Phospho-L-aspartate. ATP + L-Aspartate <=> ADP + 4-Phospho-L-aspartate (R00480, EC 2.7.2.4). Catalysed by aspartate kinase: AL536_01505, AL536_18105, AL536_18840; bifunctional aspartokinase / homoserine dehydrogenase 1: AL536_17680; bifunctional aspartokinase / homoserine dehydrogenase 2: metL (AL536_21570).
2) 4-Phospho-L-aspartate <=> L-Aspartate 4-semialdehyde. L-Aspartate 4-semialdehyde + Orthophosphate + NADP+ <=> 4-Phospho-L-aspartate + NADPH + H+ (R02291, EC 1.2.1.11). Catalysed by aspartate-semialdehyde dehydrogenase: AL536_09940, asd (AL536_10405).
3) L-Aspartate 4-semialdehyde <=> L-Homoserine. L-Homoserine + NAD+ <=> L-Aspartate 4-semialdehyde + NADH + H+ (R01773, EC 1.1.1.3). Catalysed by bifunctional aspartokinase / homoserine dehydrogenase 1: AL536_17680; bifunctional aspartokinase / homoserine dehydrogenase 2: metL. Alternatively: L-Homoserine + NADP+ <=> L-Aspartate 4-semialdehyde + NADPH + H+ (R01775, EC 1.1.1.3). Catalysed by bifunctional aspartokinase / homoserine dehydrogenase 1: AL536_17680; bifunctional aspartokinase / homoserine dehydrogenase 2: metL.
4) L-Homoserine <=> O-Phospho-L-homoserine. ATP + L-Homoserine <=> ADP + O-Phospho-L-homoserine (R01771, EC 2.7.1.39). Catalysed by homoserine kinase: AL536_17675.
5) O-Phospho-L-homoserine <=> L-Threonine. O-Phospho-L-homoserine + H2O <=> L-Threonine + Orthophosphate (R01466, EC 4.2.3.1). Catalysed by threonine synthase: AL536_17670.

Leucine biosynthesis, 2-oxoisovalerate => 2-oxoisocaproate (module M00432, complete in this genome)
1) 3-Methyl-2-oxobutanoic acid + Acetyl-CoA <=> alpha-Isopropylmalate. alpha-Isopropylmalate + CoA <=> Acetyl-CoA + 3-Methyl-2-oxobutanoic acid + H2O (R01213, EC 2.3.3.13). Catalysed by 2-isopropylmalate synthase: leuA (AL536_00935), AL536_07850.
2) alpha-Isopropylmalate <=> (2R,3S)-3-Isopropylmalate. alpha-Isopropylmalate <=> 2-Isopropylmaleate + H2O (R03968, EC 4.2.1.33). Catalysed by 3-isopropylmalate/(R)-2-methylmalate dehydratase large subunit: leuC (AL536_07840); 3-isopropylmalate/(R)-2-methylmalate dehydratase small subunit: leuD (AL536_07835). Then: (2R,3S)-3-Isopropylmalate <=> 2-Isopropylmaleate + H2O (R04001, EC 4.2.1.33). Catalysed by 3-isopropylmalate/(R)-2-methylmalate dehydratase large subunit: leuC; 3-isopropylmalate/(R)-2-methylmalate dehydratase small subunit: leuD.
3) (2R,3S)-3-Isopropylmalate => 4-Methyl-2-oxopentanoate. (2R,3S)-3-Isopropylmalate + NAD+ <=> (2S)-2-Isopropyl-3-oxosuccinate + NADH + H+ (R04426, EC 1.1.1.85). Catalysed by 3-isopropylmalate dehydrogenase: leuB (AL536_07845). Then: 4-Methyl-2-oxopentanoate + CO2 <=> (2S)-2-Isopropyl-3-oxosuccinate (R01652). Non-enzymatic.

dTDP-L-Rha biosynthesis, Glc-1P => dTDP-L-Rha (module M00793, complete in this genome)
1) D-Glucose 1-phosphate <=> dTDP-glucose. dTTP + D-Glucose 1-phosphate <=> Diphosphate + dTDP-glucose (R02328, EC 2.7.7.24). Catalysed by glucose-1-phosphate thymidylyltransferase: rfbA (AL536_19605).
2) dTDP-glucose <=> dTDP-4-oxo-6-deoxy-D-glucose. dTDP-glucose <=> dTDP-4-oxo-6-deoxy-D-glucose + H2O (R06513, EC 4.2.1.46). Catalysed by dTDP-glucose 4,6-dehydratase: rfbB (AL536_19610).
3) dTDP-4-oxo-6-deoxy-D-glucose <=> dTDP-4-dehydro-beta-L-rhamnose (R06514, EC 5.1.3.13). Catalysed by dTDP-4-dehydrorhamnose 3,5-epimerase: rfbC (AL536_19595).
4) dTDP-4-dehydro-beta-L-rhamnose <=> dTDP-L-rhamnose. dTDP-L-rhamnose + NADP+ <=> dTDP-4-dehydro-beta-L-rhamnose + NADPH + H+ (R02777, EC 1.1.1.133). Catalysed by dTDP-4-dehydrorhamnose reductase: rfbD (AL536_19600).

Phenylalanine biosynthesis, chorismate => phenylpyruvate => phenylalanine (module M00024, complete in this genome)
1) Chorismate <=> Prephenate (R01715, EC 5.4.99.5). Catalysed by chorismate mutase / prephenate dehydratase: pheA (AL536_08795); chorismate mutase / prephenate dehydrogenase: tyrA (AL536_08755).
2) Prephenate <=> Phenylpyruvate. Prephenate <=> Phenylpyruvate + H2O + CO2 (R01373, EC 4.2.1.51, 4.2.1.91). Catalysed by cyclohexadienyl dehydratase: AL536_20380; prephenate dehydratase: AL536_01525; chorismate mutase / prephenate dehydratase: pheA.
3) Phenylpyruvate <=> L-Phenylalanine. L-Phenylalanine + 2-Oxoglutarate <=> Phenylpyruvate + L-Glutamate (R00694, EC 2.6.1.1, 2.6.1.57, 2.6.1.9). Catalysed by aspartate aminotransferase: AL536_04260; histidinol-phosphate aminotransferase: AL536_07050, AL536_12000; aromatic-amino-acid transaminase: AL536_10360, AL536_12850.

Cysteine biosynthesis, serine => cysteine (module M00021, complete in this genome)
1) L-Serine <=> O-Acetyl-L-serine. L-Serine + Acetyl-CoA <=> O-Acetyl-L-serine + CoA (R00586, EC 2.3.1.30). Catalysed by serine O-acetyltransferase: AL536_21750.
2) O-Acetyl-L-serine + Hydrogen sulfide <=> L-Cysteine. O-Acetyl-L-serine + Hydrogen sulfide <=> L-Cysteine + Acetate (R00897, EC 2.5.1.47). Catalysed by cysteine synthase: AL536_00255, AL536_10970, cysK (AL536_16355).

C5 isoprenoid biosynthesis, non-mevalonate pathway (module M00096, partly present)
1) D-Glyceraldehyde 3-phosphate + Pyruvate <=> 1-Deoxy-D-xylulose 5-phosphate. Pyruvate + D-Glyceraldehyde 3-phosphate <=> 1-Deoxy-D-xylulose 5-phosphate + CO2 (R05636, EC 2.2.1.7). Catalysed by 1-deoxy-D-xylulose-5-phosphate synthase: AL536_16635.
2) 1-Deoxy-D-xylulose 5-phosphate <=> 2-C-Methyl-D-erythritol 4-phosphate. 2-C-Methyl-D-erythritol 4-phosphate + NADP+ <=> 1-Deoxy-D-xylulose 5-phosphate + NADPH + H+ (R05688, EC 1.1.1.267). Catalysed by 1-deoxy-D-xylulose-5-phosphate reductoisomerase: AL536_09160.
3) 2-C-Methyl-D-erythritol 4-phosphate <=> 4-(Cytidine 5'-diphospho)-2-C-methyl-D-erythritol. 2-C-Methyl-D-erythritol 4-phosphate + CTP <=> 4-(Cytidine 5'-diphospho)-2-C-methyl-D-erythritol + Diphosphate (R05633, EC 2.7.7.60). Catalysed by 2-C-methyl-D-erythritol 4-phosphate cytidylyltransferase: AL536_18165.
4) 4-(Cytidine 5'-diphospho)-2-C-methyl-D-erythritol <=> 2-Phospho-4-(cytidine 5'-diphospho)-2-C-methyl-D-erythritol. 4-(Cytidine 5'-diphospho)-2-C-methyl-D-erythritol + ATP <=> 2-Phospho-4-(cytidine 5'-diphospho)-2-C-methyl-D-erythritol + ADP (R05634, EC 2.7.1.148). Catalysed by 4-diphosphocytidyl-2-C-methyl-D-erythritol kinase: AL536_09580.
5) 2-Phospho-4-(cytidine 5'-diphospho)-2-C-methyl-D-erythritol <=> 2-C-Methyl-D-erythritol 2,4-cyclodiphosphate. 2-Phospho-4-(cytidine 5'-diphospho)-2-C-methyl-D-erythritol <=> 2-C-Methyl-D-erythritol 2,4-cyclodiphosphate + CMP (R05637, EC 4.6.1.12). Catalysed by 2-C-methyl-D-erythritol 2,4-cyclodiphosphate synthase: AL536_18160.
